Pathway: C5-Branched dibasic acid metabolism - Haloarcula marismortui ATCC 43049
KEGG pathway hma00660
Organism: Haloarcula marismortui ATCC 43049 (Prokaryotes > Archaea > Methanobacteriota > Haloarcula)
Derived from the reference map by orthology, which does not show that the pathway is active here.
Class: Metabolism > Carbohydrate metabolism

[Isoleucine biosynthesis, pyruvate => 2-oxobutanoate (module M00535, complete in this genome)]
(1) Pyruvate => (R)-2-Methylmalate. Acetyl-CoA + Pyruvate + H2O <=> (R)-2-Methylmalate + CoA (R07399, EC 2.3.3.21). Catalysed by (R)-citramalate synthase: leuA1 (rrnAC1690).
(2) (R)-2-Methylmalate <=> 2-Methylmaleate. (R)-2-Methylmalate <=> 2-Methylmaleate + H2O (R03896, EC 4.2.1.35). Catalysed by 3-isopropylmalate/(R)-2-methylmalate dehydratase large subunit: leuC (rrnAC0334); 3-isopropylmalate/(R)-2-methylmalate dehydratase small subunit: leuD (rrnAC0336).
(3) 2-Methylmaleate <=> D-erythro-3-Methylmalate. 2-Methylmaleate + H2O <=> D-erythro-3-Methylmalate (R03898, EC 4.2.1.35). Catalysed by 3-isopropylmalate/(R)-2-methylmalate dehydratase large subunit: leuC; 3-isopropylmalate/(R)-2-methylmalate dehydratase small subunit: leuD.
(4) D-erythro-3-Methylmalate <=> 2-Oxobutanoate. 2-Oxobutanoate + CO2 + NADH + H+ <=> D-erythro-3-Methylmalate + NAD+ (R00994, EC 1.1.1.85). Catalysed by 3-isopropylmalate dehydrogenase: ipmD (rrnAC0340).

[Further reactions]
* Pyruvate => (S)-2-Acetolactate. (S)-2-Acetolactate + CO2 <=> 2 Pyruvate (R00226, EC 2.2.1.6). Catalysed by acetolactate synthase I/II/III large subunit: ilvB1 (rrnAC0134), ilvB2 (rrnAC0330), ilvB3 (rrnB0209); acetolactate synthase I/III small subunit: ilvN (rrnAC0331).
* L-threo-3-Methylaspartate <=> L-Glutamate (R00262, EC 5.4.99.1). Catalysed by methylaspartate mutase sigma subunit: mamA1 (rrnAC0684), mamA2 (rrnAC0984); methylaspartate mutase epsilon subunit: mamB (rrnAC0685).
* Propanoyl-CoA + Glyoxylate <=> L-erythro-3-Methylmalyl-CoA (R00934, EC 4.1.3.24). Catalysed by beta-methylmalyl-CoA/(S)-malyl-CoA lyase: citE1 (rrnAC0690).
* L-erythro-3-Methylmalyl-CoA <=> 2-Methylfumaryl-CoA. L-erythro-3-Methylmalyl-CoA <=> 2-Methylfumaryl-CoA + H2O (R05076, EC 4.2.1.148). Catalysed by 2-methylfumaryl-CoA hydratase: rrnAC0688.
* Itaconate <=> Itaconyl-CoA. ATP + Itaconate + CoA <=> ADP + Orthophosphate + Itaconyl-CoA (R02404, EC 6.2.1.5). Catalysed by succinyl-CoA synthetase alpha subunit: sucD (rrnAC0474); succinyl-CoA synthetase beta subunit: sucC (rrnAC0472).
* L-threo-3-Methylaspartate => Mesaconate. L-threo-3-Methylaspartate <=> Mesaconate + Ammonia (R03696, EC 4.3.1.2). Catalysed by methylaspartate ammonia-lyase: mal (rrnAC0687).

[Modules complete in this genome]
* Isoleucine biosynthesis, pyruvate => 2-oxobutanoate (M00535)
